One subsystem of EMBL GEMs Clostridium tyrobutyricum KCTC 5387, a genome-scale metabolic model of Clostridium tyrobutyricum KCTC 5387: 3 reactions and 3 genes.
The model file names no subsystems; reactions are grouped by the subsystem or pathway that their identifiers have in BiGG, VMH, KEGG or MetaCyc, so a group may be only a fragment of its pathway.

- AMP + Inorganic triphosphate <=> ADP + Diphosphate in the cytosol. Adenylate kinase (Inorganic triphosphate) (EC 2.7.4.3), encoded by CTK_RS13915.
- ATP + Ammonium + UTP => ADP + CTP + 2 H+ + Phosphate in the cytosol. CTP synthase  NH3 (EC 6.3.4.2), encoded by CTK_RS00720.
- H+ + H2O + 5-Methylcytosine <=> Ammonium + Thymine in the cytosol. 5-Methylcytosine aminohydrolase (EC 3.5.4.1), encoded by CTK_RS00155.

Subsystem: Nucleotide Metabolism